L-arginine degradation VI (arginase 2 pathway) in an organism or community that the file does not name
Subsystem of ecoli_k12_genome (kshitijtandon/fisabio-gapseq-workshop), a genome-scale metabolic model of an organism or community that the file does not name. It holds 8 reactions and 4 genes.

1. L-Ornithine:2-oxo-acid aminotransferase (rxn00467_c0), EC 2.6.1.13
   2-Oxoglutarate + Ornithine ⇌ L-Glutamate + L-Glutamate5-semialdehyde  (cytosol)
   Genes: NP_415818.1 or NP_417544.5
   KEGG R00667; MetaNetX MNXR102220

2. L-glutamate 5-semialdehyde dehydratase (spontaneous) (rxn02374_c0)
   L-Glutamate5-semialdehyde → H2O + H+ + 1-Pyrroline-5-carboxylate  (cytosol)
   KEGG R03314; MetaNetX MNXR99897

3. L-Proline:NAD+ 5-oxidoreductase (rxn00929_c0), EC 1.5.1.2
   2 H+ + NADH + 1-Pyrroline-5-carboxylate → NAD + L-Proline  (cytosol)
   Genes: NP_414920.1
   KEGG R01248; MetaNetX MNXR102303

4. proline oxidase (rxn13741_c0), EC 1.5.5.2
   L-Proline + Ubiquinone-8 → H+ + 1-Pyrroline-5-carboxylate + Ubiquinol-8  (cytosol)
   Genes: NP_414920.1 or NP_415534.1

5. L-Proline:NADP+ 5-oxidoreductase (rxn00931_c0), EC 1.5.1.2
   2 H+ + NADPH + 1-Pyrroline-5-carboxylate → NADP + L-Proline  (cytosol)
   Genes: NP_414920.1
   KEGG R01251; MetaNetX MNXR102302

6. L-ornithine:2-oxoglutarate aminotransferase (rxn00468_c0), EC 2.6.1.13
   2-Oxoglutarate + Ornithine → H2O + H+ + L-Glutamate + 3,4-Dihydro-2H-Pyrrole-2-carboxylate  (cytosol)
   Genes: NP_415818.1 or NP_417544.5
   KEGG R00668; MetaNetX MNXR106635

7. trans-4-Hydroxy-L-proline:NAD+ 5-oxidoreductase (rxn02356_c0), EC 1.5.1.2
   NAD + trans-4-Hydroxy-L-proline → 2 H+ + NADH + 3-Hydroxy-L-1-pyrroline-5-carboxylate  (cytosol)
   Genes: NP_414920.1
   KEGG R03291; MetaNetX MNXR100698

8. trans-4-Hydroxy-L-proline:NADP+ 5-oxidoreductase (rxn02358_c0), EC 1.5.1.2
   NADP + trans-4-Hydroxy-L-proline → 2 H+ + NADPH + 3-Hydroxy-L-1-pyrroline-5-carboxylate  (cytosol)
   Genes: NP_414920.1
   KEGG R03293; MetaNetX MNXR100699

Genes: NP_415818.1, NP_417544.5, NP_414920.1, NP_415534.1